Path2Models BMID000000141605: Valine, leucine and isoleucine biosynthesis
Organism: Fervidobacterium nodosum (strain ATCC 35602 / DSM 5306 / Rt17-B1)
7 reactions and 1 gene.
The model assigns no subsystems; reactions are grouped by the KEGG pathway of their KEGG reaction, so a group may be only a fragment of its pathway. Arrows are two-way because the pipeline did not curate directions.

- 3-methyl-2-oxobutanoate + L-alanine zwitterion <=> L-valine zwitterion + pyruvate in the intracellular. L-Valine:pyruvate aminotransferase (EC 2.6.1.66), encoded by Fnod_0968.
- 3-methyl-2-oxobutanoate + L-glutamate <=> L-valine zwitterion + 2-oxoglutarate in the intracellular. L-Valine:2-oxoglutarate aminotransferase (EC 2.6.1.42, 2.6.1.6), encoded by Fnod_0968.
- 2-oxoglutarate + L-isoleucine zwitterion <=> (S)-3-methyl-2-oxovalerate + L-glutamate in the intracellular. L-Isoleucine:2-oxoglutarate aminotransferase (EC 2.6.1.42, 2.6.1.67), encoded by Fnod_0968.
- H2O + L-isoleucine zwitterion + NAD(+) <=> H(+) + NADH(2-) + NH4(+) + (S)-3-methyl-2-oxovalerate in the intracellular. L-Isoleucine:NAD+ oxidoreductase(deaminating) (EC 1.4.1.9), encoded by Fnod_0968.
- H(+) + NADH(2-) + NH4(+) + 4-methyl-2-oxopentanoate <=> L-leucine zwitterion + H2O + NAD(+) in the intracellular. L-leucine:NAD+ oxidoreductase (deaminating) (EC 1.4.1.9), encoded by Fnod_0968.
- 4-methyl-2-oxopentanoate + L-glutamate <=> L-leucine zwitterion + 2-oxoglutarate in the intracellular. L-Leucine:2-oxoglutarate aminotransferase (EC 2.6.1.42, 2.6.1.6, 2.6.1.67), encoded by Fnod_0968.
- H(+) + NADH(2-) + NH4(+) + 3-methyl-2-oxobutanoate <=> L-valine zwitterion + H2O + NAD(+) in the intracellular. L-Valine:NAD+ oxidoreductase(deaminating) (EC 1.4.1.23, 1.4.1.9), encoded by Fnod_0968.